Pathway: Metabolic pathways - Dyadobacter sandarakinus (part 7 of 7)
KEGG pathway dsn01100
Organism: Dyadobacter sandarakinus (Prokaryotes > Bacteria > Bacteroidota > Dyadobacter)
Projected from a reference pathway through KEGG orthologs, so not all of it need apply to this organism.
Only part of this genome's gene assignments is listed here.

Further reactions
* Lactosylceramide <=> Globotriaosylceramide. H2O + Globotriaosylceramide <=> D-Galactose + Lactosylceramide (R05961, EC 3.2.1.22). Catalysed by alpha-galactosidase: HWI92_07680.
* Globotriaosylceramide <=> Globoside. H2O + Globoside <=> N-Acetyl-D-galactosamine + Globotriaosylceramide (R05963, EC 3.2.1.52). Catalysed by hexosaminidase: HWI92_10610, HWI92_16135.
* GM3 <=> GM2. GM2 + H2O <=> GM3 + N-Acetyl-D-galactosamine (R06004, EC 3.2.1.52). Catalysed by hexosaminidase: HWI92_10610, HWI92_16135.
* 4-Deoxy-L-threo-hex-4-enopyranuronate <=> 5-Dehydro-4-deoxy-D-glucuronate (R13196, EC 4.2.99.25). Catalysed by unsaturated pyranuronate lyase: HWI92_14340.
* D-Glucose 6-phosphate <=> D-Glucose. ATP + D-Glucose <=> ADP + D-Glucose 6-phosphate (R00299, EC 2.7.1.2). Catalysed by glucokinase: HWI92_10640, HWI92_18045.
* D-Glucose 6-phosphate <=> D-Fructose 6-phosphate (R00771, EC 5.3.1.9). Catalysed by glucose-6-phosphate isomerase: pgi.
* D-Ornithine <=> 5-Amino-2-oxopentanoic acid. D-Ornithine + H2O + Oxygen <=> 5-Amino-2-oxopentanoic acid + Ammonia + Hydrogen peroxide (R02457, EC 1.4.3.3). Catalysed by D-amino-acid oxidase: HWI92_22795.
* D-Ornithine <=> 5-Amino-2-oxopentanoic acid. D-Ornithine + 2-Oxo acid <=> 5-Amino-2-oxopentanoic acid + D-Amino acid (R02459, EC 2.6.1.21). Catalysed by D-alanine transaminase: HWI92_19795.
* Lactosylceramide <=> Glucosylceramide. Lactosylceramide + H2O <=> Glucosylceramide + D-Galactose (R03355, EC 3.2.1.23). Catalysed by beta-galactosidase: HWI92_17250.
* Lactosylceramide sulfate <=> Gangliotriaosylceramide-II3 sulfate. Gangliotriaosylceramide-II3 sulfate + H2O <=> Lactosylceramide sulfate + N-Acetyl-D-galactosamine (R12963, EC 3.2.1.52). Catalysed by hexosaminidase: HWI92_10610, HWI92_16135.
* Glutathione <=> Cys-Gly. Glutathione + H2O <=> Cys-Gly + L-Glutamate (R00494, EC 3.4.19.13). Catalysed by gamma-glutamyltranspeptidase / glutathione hydrolase: HWI92_10305, ggt (HWI92_18145).
* Cys-Gly <=> Glycine + L-Cysteine. Cys-Gly + H2O <=> L-Cysteine + Glycine (R00899, EC 3.4.11.1, 3.4.11.2). Catalysed by leucyl aminopeptidase: HWI92_23450; aminopeptidase N: HWI92_08360, HWI92_13565.
* Glutathione <=> (5-L-Glutamyl)-L-amino acid. Glutathione + L-Amino acid <=> Cys-Gly + (5-L-Glutamyl)-L-amino acid (R01262, EC 2.3.2.2). Catalysed by gamma-glutamyltranspeptidase / glutathione hydrolase: HWI92_10305, ggt.
* R-S-Glutathione <=> R-S-Cysteinylglycine. R-S-Glutathione + H2O <=> R-S-Cysteinylglycine + L-Glutamate (R03916, EC 2.3.2.2). Catalysed by gamma-glutamyltranspeptidase / glutathione hydrolase: HWI92_10305, ggt.
* R-S-Cysteinylglycine <=> S-Substituted L-cysteine. R-S-Cysteinylglycine + H2O <=> S-Substituted L-cysteine + Glycine (R04951, EC 3.4.11.1, 3.4.11.2). Catalysed by leucyl aminopeptidase: HWI92_23450; aminopeptidase N: HWI92_08360, HWI92_13565.
* Glutathione disulfide <=> Glutathione. Hydrogen peroxide + 2 Glutathione <=> Glutathione disulfide + 2 H2O (R00274, EC 1.11.1.9). Catalysed by glutathione peroxidase: HWI92_24220.
* L-Fucose <=> L-Fucono-1,5-lactone. L-Fucose + NAD+ <=> L-Fucono-1,5-lactone + NADH + H+ (R08926, EC 1.1.1.122). Catalysed by D-threo-aldose 1-dehydrogenase: HWI92_06445.
* L-Fucono-1,5-lactone <=> L-Fuconate. L-Fucono-1,5-lactone + H2O <=> L-Fuconate (R10689, EC 3.1.1.120). Catalysed by L-fucono-1,5-lactonase: HWI92_07345, HWI92_24915.
* 4-Hydroxy-2-oxoglutarate <=> Glyoxylate. 4-Hydroxy-2-oxoglutarate <=> Pyruvate + Glyoxylate (R00470, EC 4.1.3.42). Catalysed by 2-dehydro-3-deoxyphosphogluconate aldolase / (4S)-4-hydroxy-2-oxoglutarate aldolase: HWI92_00705, HWI92_17320.
* L-Asparagine <=> L-Aspartate. L-Asparagine + H2O <=> L-Aspartate + Ammonia (R00485, EC 3.5.1.1). Catalysed by L-asparaginase: HWI92_09675; L-asparaginase / beta-aspartyl-peptidase: HWI92_01235.
* L-Asparagine <=> L-Aspartate. ATP + L-Aspartate + L-Glutamine + H2O <=> AMP + Diphosphate + L-Asparagine + L-Glutamate (R00578, EC 6.3.5.4). Catalysed by asparagine synthase (glutamine-hydrolysing): HWI92_22515.
* ITP <=> IMP. ITP + H2O <=> IMP + Diphosphate (R00720, EC 3.6.1.66). Catalysed by XTP/dITP diphosphohydrolase: rdgB.
* ITP <=> IDP. ATP + IDP <=> ADP + ITP (R00722, EC 2.7.4.6). Catalysed by nucleoside-diphosphate kinase: HWI92_15865.
* Ethanol <=> Acetaldehyde. Ethanol + NADP+ <=> Acetaldehyde + NADPH + H+ (R00746, EC 1.1.1.2). Catalysed by alcohol dehydrogenase (NADP+): HWI92_07305.
* Ethanol <=> Acetaldehyde. Ethanol + NAD+ <=> Acetaldehyde + NADH + H+ (R00754, EC 1.1.1.1). Catalysed by S-(hydroxymethyl)glutathione dehydrogenase / alcohol dehydrogenase: HWI92_02405.
* Dolichyl phosphate D-mannose <=> GDP-mannose + Dolichyl phosphate. GDP-mannose + Dolichyl phosphate <=> GDP + Dolichyl phosphate D-mannose (R01009, EC 2.4.1.83). Catalysed by dolichol-phosphate mannosyltransferase: HWI92_19225, HWI92_19310.
* D-Ribose <=> D-Ribose 5-phosphate. ATP + D-Ribose <=> ADP + D-Ribose 5-phosphate (R01051, EC 2.7.1.15). Catalysed by ribokinase: rbsK (HWI92_06460).
* O-Acetyl-L-homoserine <=> L-Homocysteine. O-Acetyl-L-homoserine + Hydrogen sulfide <=> L-Homocysteine + Acetate (R01287, EC 2.5.1.49). Catalysed by O-acetylhomoserine (thiol)-lyase: HWI92_05550.
* 2-Oxosuccinamate <=> Oxaloacetate. 2-Oxosuccinamate + H2O <=> Oxaloacetate + Ammonia (R00348, EC 3.5.1.3). Catalysed by omega-amidase: HWI92_17640.
* Acyl-[acyl-carrier protein] <=> trans-2,3-Dehydroacyl-[acyl-carrier protein]. Acyl-[acyl-carrier protein] + NADP+ <=> trans-2,3-Dehydroacyl-[acyl-carrier protein] + NADPH + H+ (R01404, EC 1.3.1.10). Catalysed by enoyl-[acyl-carrier protein] reductase I: HWI92_18615.
* 1,4-beta-D-Xylan <=> D-Xylose. D-Xylose + 1,4-beta-D-Xylan <=> 1,4-beta-D-Xylan + H2O (R01433, EC 3.2.1.37). Catalysed by xylan 1,4-beta-xylosidase: HWI92_04585, HWI92_04620, HWI92_21550.
* 2-Dehydro-3-deoxy-D-xylonate <=> 2,5-Dioxopentanoate. 2-Dehydro-3-deoxy-D-xylonate <=> 2,5-Dioxopentanoate + H2O (R09186, EC 4.2.1.141). Catalysed by 2-dehydro-3-deoxy-D-arabinonate dehydratase: HWI92_18795.
* D-Xylose <=> D-Xylulose (R01432, EC 5.3.1.5). Catalysed by xylose isomerase: xylA.
* D-Xylose <=> Xylitol. Xylitol + Oxygen <=> D-Xylose + Hydrogen peroxide (R07152, EC 1.1.3.41). Catalysed by alditol oxidase: HWI92_21455.
* Cob(I)alamin <=> Cobamide coenzyme. ATP + Cob(I)alamin <=> Triphosphate + Cobamide coenzyme (R01492, EC 2.5.1.17). Catalysed by cob(I)alamin adenosyltransferase: HWI92_21530.
* Deoxycytidine <=> dCMP. dCMP + H2O <=> Deoxycytidine + Orthophosphate (R01664, EC 3.1.3.5). Catalysed by 5'-nucleotidase: HWI92_06000; 5'/3'-nucleotidase: surE.
* Deoxycytidine <=> dCMP. ATP + Deoxycytidine <=> ADP + dCMP (R01666, EC 2.7.1.74). Catalysed by deoxyadenosine/deoxycytidine kinase: HWI92_03290.
* Pyridoxal <=> Pyridoxine. Pyridoxine + NADP+ <=> Pyridoxal + NADPH + H+ (R01708, EC 1.1.1.65). Catalysed by pyridoxine 4-dehydrogenase: HWI92_01355.
* Pyridoxal <=> Pyridoxamine. Pyridoxamine + H2O + Oxygen <=> Pyridoxal + Ammonia + Hydrogen peroxide (R01710, EC 1.4.3.5). Catalysed by pyridoxamine 5'-phosphate oxidase: pdxH.
* Pyridoxal <=> Pyridoxine. Pyridoxine + Oxygen <=> Pyridoxal + Hydrogen peroxide (R01711, EC 1.4.3.5). Catalysed by pyridoxamine 5'-phosphate oxidase: pdxH.
* (R)-S-Lactoylglutathione <=> (R)-Lactate. (R)-S-Lactoylglutathione + H2O <=> Glutathione + (R)-Lactate (R01736, EC 3.1.2.6). Catalysed by hydroxyacylglutathione hydrolase: HWI92_12695.
* O-Acetyl-L-homoserine <=> L-Homoserine. Acetyl-CoA + L-Homoserine <=> CoA + O-Acetyl-L-homoserine (R01776, EC 2.3.1.31). Catalysed by homoserine O-acetyltransferase/O-succinyltransferase: metX.
* ADP-ribose <=> alpha-D-Ribose 1-phosphate. ADP-ribose + H2O <=> alpha-D-Ribose 1-phosphate + AMP (R01885, EC 3.6.1.21). Catalysed by ADP-sugar diphosphatase: HWI92_03355.
* O-Acetyl-L-homoserine <=> L-Homocysteine. O-Acetyl-L-homoserine + Thiosulfate + Thioredoxin + H+ <=> L-Homocysteine + Sulfite + Thioredoxin disulfide + Acetate (R02026). Catalysed by cystathionine gamma-synthase: HWI92_06295; O-acetylhomoserine (thiol)-lyase: HWI92_05550.
* Imidazole-4-acetaldehyde <=> Imidazole-4-acetate. Imidazole-4-acetaldehyde + NAD+ + H2O <=> Imidazole-4-acetate + NADH + H+ (R04065, EC 1.2.1.3). Catalysed by aldehyde dehydrogenase (NAD+): HWI92_06425.
* Mannitol <=> D-Mannitol 1-phosphate. D-Mannitol 1-phosphate + H2O <=> Mannitol + Orthophosphate (R02167, EC 3.1.3.22). Catalysed by mannitol-1-/sugar-/sorbitol-6-/2-deoxyglucose-6-phosphatase: hxpB (HWI92_13745).
* Nicotinamide-beta-riboside <=> Nicotinamide D-ribonucleotide. Nicotinamide D-ribonucleotide + H2O <=> Nicotinamide-beta-riboside + Orthophosphate (R02323, EC 3.1.3.5). Catalysed by 5'-nucleotidase: HWI92_06000; 5'/3'-nucleotidase: surE.
* Nicotinamide D-ribonucleotide <=> NAD+. ATP + Nicotinamide D-ribonucleotide <=> Diphosphate + NAD+ (R00137, EC 2.7.7.18). Catalysed by nicotinate-nucleotide adenylyltransferase: HWI92_19270.
* Nicotinamide D-ribonucleotide <=> Nicotinate D-ribonucleotide. Nicotinamide D-ribonucleotide + H2O <=> Nicotinate D-ribonucleotide + Ammonia (R02322, EC 3.5.1.42). Catalysed by nicotinamide-nucleotide amidase: HWI92_05080.
* L-Rhamnose <=> L-Rhamnulose (R02437, EC 5.3.1.14). Catalysed by L-rhamnose isomerase / sugar isomerase: HWI92_22110.
* Deoxyuridine <=> dUMP. ATP + Deoxyuridine <=> ADP + dUMP (R02099, EC 2.7.1.21). Catalysed by thymidine kinase: HWI92_15800.
* Deoxyuridine <=> dUMP. dUMP + H2O <=> Deoxyuridine + Orthophosphate (R02102, EC 3.1.3.5). Catalysed by 5'-nucleotidase: HWI92_06000; 5'/3'-nucleotidase: surE.
* beta-D-Fructose 6-phosphate <=> alpha-D-Glucose 6-phosphate. alpha-D-Glucose 6-phosphate <=> beta-D-Fructose 6-phosphate (R02740, EC 5.3.1.9). Catalysed by glucose-6-phosphate isomerase: pgi.
* 2-Deoxy-D-ribose 5-phosphate <=> D-Glyceraldehyde 3-phosphate. 2-Deoxy-D-ribose 5-phosphate <=> D-Glyceraldehyde 3-phosphate + Acetaldehyde (R01066, EC 4.1.2.4). Catalysed by deoxyribose-phosphate aldolase: deoC (HWI92_18095).
* 2-Deoxy-D-ribose 5-phosphate <=> Deoxyribose. 2-Deoxy-D-ribose 5-phosphate + ADP <=> Deoxyribose + ATP (R02750, EC 2.7.1.15). Catalysed by ribokinase: rbsK.
* 3-Oxoacyl-[acyl-carrier protein] <=> (3R)-3-Hydroxyacyl-[acyl-carrier protein]. (3R)-3-Hydroxyacyl-[acyl-carrier protein] + NADP+ <=> 3-Oxoacyl-[acyl-carrier protein] + NADPH + H+ (R02767, EC 1.1.1.100). Catalysed by 3-oxoacyl-[acyl-carrier protein] reductase: fabG, HWI92_10840, HWI92_11035, HWI92_14475.
* (3R)-3-Hydroxyacyl-[acyl-carrier protein] <=> trans-2,3-Dehydroacyl-[acyl-carrier protein]. (3R)-3-Hydroxyacyl-[acyl-carrier protein] <=> trans-2,3-Dehydroacyl-[acyl-carrier protein] + H2O (R10208, EC 4.2.1.59). Catalysed by UDP-3-O-[3-hydroxymyristoyl] N-acetylglucosamine deacetylase / 3-hydroxyacyl-[acyl-carrier-protein] dehydratase: HWI92_14285.
* UDP-N-acetylmuramoyl-L-alanine <=> UDP-N-acetylmuramoyl-L-alanyl-D-glutamate. ATP + UDP-N-acetylmuramoyl-L-alanine + D-Glutamate <=> ADP + Orthophosphate + UDP-N-acetylmuramoyl-L-alanyl-D-glutamate (R02783, EC 6.3.2.9). Catalysed by UDP-N-acetylmuramoylalanine--D-glutamate ligase: murD (HWI92_20500).
* UDP-N-acetylmuramoyl-L-alanyl-gamma-D-glutamyl-L-lysine <=> UDPMurNAc(oyl-L-Ala-D-gamma-Glu-L-Lys-D-Ala-D-Ala). ATP + UDP-N-acetylmuramoyl-L-alanyl-gamma-D-glutamyl-L-lysine + D-Alanyl-D-alanine <=> ADP + Orthophosphate + UDPMurNAc(oyl-L-Ala-D-gamma-Glu-L-Lys-D-Ala-D-Ala) (R04573, EC 6.3.2.10). Catalysed by Alr-MurF fusion protein: HWI92_13065; UDP-N-acetylmuramoyl-tripeptide--D-alanyl-D-alanine ligase: HWI92_15250.
* UDPMurNAc(oyl-L-Ala-D-gamma-Glu-L-Lys-D-Ala-D-Ala) <=> MurAc(oyl-L-Ala-D-gamma-Glu-L-Lys-D-Ala-D-Ala)-diphospho-undecaprenol. UDPMurNAc(oyl-L-Ala-D-gamma-Glu-L-Lys-D-Ala-D-Ala) + di-trans,poly-cis-Undecaprenyl phosphate <=> UMP + MurAc(oyl-L-Ala-D-gamma-Glu-L-Lys-D-Ala-D-Ala)-diphospho-undecaprenol (R05629, EC 2.7.8.13). Catalysed by phospho-N-acetylmuramoyl-pentapeptide-transferase: HWI92_18670.
* MurAc(oyl-L-Ala-D-gamma-Glu-L-Lys-D-Ala-D-Ala)-diphospho-undecaprenol <=> Undecaprenyl-diphospho-N-acetylmuramoyl-(N-acetylglucosamine)-L-alanyl-gamma-D-glutamyl-L-lysyl-D-alanyl-D-alanine. MurAc(oyl-L-Ala-D-gamma-Glu-L-Lys-D-Ala-D-Ala)-diphospho-undecaprenol + UDP-N-acetyl-alpha-D-glucosamine <=> Undecaprenyl-diphospho-N-acetylmuramoyl-(N-acetylglucosamine)-L-alanyl-gamma-D-glutamyl-L-lysyl-D-alanyl-D-alanine + UDP (R05662, EC 2.4.1.227). Catalysed by UDP-N-acetylglucosamine--N-acetylmuramyl-(pentapeptide) pyrophosphoryl-undecaprenol N-acetylglucosamine transferase: murG.
* XTP <=> Xanthosine 5'-phosphate. XTP + H2O <=> Xanthosine 5'-phosphate + Diphosphate (R02720, EC 3.6.1.66). Catalysed by XTP/dITP diphosphohydrolase: rdgB.
* Pantetheine <=> Pantetheine 4'-phosphate. ATP + Pantetheine <=> ADP + Pantetheine 4'-phosphate (R02971, EC 2.7.1.33). Catalysed by type III pantothenate kinase: HWI92_11980, HWI92_17245.
* UDP-N-acetylmuramoyl-L-alanine <=> UDP-N-acetylmuramate. ATP + UDP-N-acetylmuramate + L-Alanine <=> ADP + Orthophosphate + UDP-N-acetylmuramoyl-L-alanine (R03193, EC 6.3.2.8). Catalysed by UDP-N-acetylmuramate--alanine ligase: HWI92_20515.
* O-Acetyl-L-homoserine <=> L-Cystathionine. O-Acetyl-L-homoserine + L-Cysteine <=> L-Cystathionine + Acetate (R03217, EC 2.5.1.48). Catalysed by cystathionine gamma-synthase: HWI92_06295.
* 4-Trimethylammoniobutanal <=> 4-Trimethylammoniobutanoate. 4-Trimethylammoniobutanal + NAD+ + H2O <=> 4-Trimethylammoniobutanoate + NADH + H+ (R03283, EC 1.2.1.3). Catalysed by aldehyde dehydrogenase (NAD+): HWI92_06425.
* 2-Carboxy-2,5-dihydro-5-oxofuran-2-acetate <=> 2-Oxo-2,3-dihydrofuran-5-acetate. 2-Carboxy-2,5-dihydro-5-oxofuran-2-acetate <=> 2-Oxo-2,3-dihydrofuran-5-acetate + CO2 (R03470, EC 4.1.1.44). Catalysed by 4-carboxymuconolactone decarboxylase: HWI92_03440.
* 3'-AMP <=> Adenosine. 3'-AMP + H2O <=> Adenosine + Orthophosphate (R01562, EC 3.1.3.6). Catalysed by 5'/3'-nucleotidase: surE.
* 3'-UMP <=> Uridine. 3'-UMP + H2O <=> Uridine + Orthophosphate (R01877, EC 3.1.3.6). Catalysed by 5'/3'-nucleotidase: surE.
* Carbamate <=> Carbamoyl phosphate. ATP + Carbamate <=> ADP + Carbamoyl phosphate (R01395, EC 6.3.5.5). Catalysed by carbamoyl-phosphate synthase large subunit: carB; carbamoyl-phosphate synthase small subunit: carA.
* D-Allose 6-phosphate <=> D-Allulose 6-phosphate (R09030, EC 5.3.1.6). Catalysed by ribose 5-phosphate isomerase B: HWI92_01340, rpiB.
* L-Selenocysteine <=> L-Alanine + Hydrogen selenide. L-Selenocysteine + Reduced acceptor <=> Hydrogen selenide + L-Alanine + Acceptor (R03599, EC 4.4.1.16). Catalysed by cysteine desulfurase / selenocysteine lyase: HWI92_25095.
* Selenophosphoric acid <=> L-Selenocysteinyl-tRNA(Sec). L-Seryl-tRNA(Sec) + Selenophosphoric acid <=> L-Selenocysteinyl-tRNA(Sec) + Orthophosphate (R08219, EC 2.9.1.1). Catalysed by L-seryl-tRNA(Ser) seleniumtransferase: HWI92_09135.
* Glutaminyl-tRNA <=> L-Glutamine. ATP + L-Glutamine + tRNA(Gln) <=> AMP + Diphosphate + Glutaminyl-tRNA (R03652, EC 6.1.1.18). Catalysed by glutaminyl-tRNA synthetase: HWI92_09375.
* 2-Dehydro-3-deoxy-L-fuconate <=> L-Fuconate. L-Fuconate <=> 2-Dehydro-3-deoxy-L-fuconate + H2O (R03688, EC 4.2.1.68). Catalysed by L-fuconate dehydratase: HWI92_07085.
* Phylloquinone <=> Phylloquinol. Phylloquinone + NADH + H+ <=> Phylloquinol + NAD+ (R03816, EC 1.6.5.2). Catalysed by NAD(P)H dehydrogenase (quinone): HWI92_03400, HWI92_07475.
* Glutaminyl-tRNA <=> L-Glutamyl-tRNA(Gln). Glutaminyl-tRNA + L-Glutamate + Orthophosphate + ADP <=> L-Glutamyl-tRNA(Gln) + L-Glutamine + ATP + H2O (R03905, EC 6.3.5.7). Catalysed by aspartyl-tRNA(Asn)/glutamyl-tRNA(Gln) amidotransferase subunit A: gatA (HWI92_15525); aspartyl-tRNA(Asn)/glutamyl-tRNA(Gln) amidotransferase subunit B: gatB (HWI92_20065); aspartyl-tRNA(Asn)/glutamyl-tRNA(Gln) amidotransferase subunit C: gatC (HWI92_17635).
* 3'-CMP <=> Cytidine. 3'-CMP + H2O <=> Cytidine + Orthophosphate (R02370, EC 3.1.3.6). Catalysed by 5'/3'-nucleotidase: surE.
* Globoside <=> alpha-D-Galactosyl-(1->4)-beta-D-galactosyl-(1->4)-beta-D-glucosyl-(1<->1)-ceramide. alpha-D-Galactosyl-(1->4)-beta-D-galactosyl-(1->4)-beta-D-glucosyl-(1<->1)-ceramide + N-Acetyl-D-galactosamine <=> Globoside + H2O (R04184, EC 3.2.1.52). Catalysed by hexosaminidase: HWI92_10610, HWI92_16135.
* alpha-D-Galactosyl-(1->4)-beta-D-galactosyl-(1->4)-beta-D-glucosyl-(1<->1)-ceramide <=> Lactosylceramide. alpha-D-Galactosyl-(1->4)-beta-D-galactosyl-(1->4)-beta-D-glucosyl-(1<->1)-ceramide + H2O <=> D-Galactose + Lactosylceramide (R03618, EC 3.2.1.22). Catalysed by alpha-galactosidase: HWI92_07680.
* O-1-Alk-1-enyl-2-acyl-sn-glycero-3-phosphoethanolamine <=> 1-Alkenyl-2-acylglycerol. O-1-Alk-1-enyl-2-acyl-sn-glycero-3-phosphoethanolamine + H2O <=> 1-Alkenyl-2-acylglycerol + Ethanolamine phosphate (R07381, EC 3.1.4.3). Catalysed by phospholipase C: HWI92_02355, HWI92_02765.
* N-Acetyl-D-galactosaminyl-(N-acetylneuraminyl)-D-galactosyl-D-glucosylceramide <=> GM3. N-Acetyl-D-galactosaminyl-(N-acetylneuraminyl)-D-galactosyl-D-glucosylceramide + H2O <=> GM3 + N-Acetyl-D-galactosamine (R04586, EC 3.2.1.52). Catalysed by hexosaminidase: HWI92_10610, HWI92_16135.
* GM3 <=> Lactosylceramide. Lactosylceramide + N-Acetylneuraminate <=> GM3 + H2O (R03491, EC 3.2.1.18). Catalysed by sialidase-1: HWI92_10880.
* 5-Hydroxyindoleacetaldehyde <=> 5-Hydroxyindoleacetate. 5-Hydroxyindoleacetaldehyde + NAD+ + H2O <=> 5-Hydroxyindoleacetate + H+ + NADH (R04903, EC 1.2.1.3). Catalysed by aldehyde dehydrogenase (NAD+): HWI92_06425.
* L-Selenocysteine <=> L-Selenocystathionine. O-Phosphorylhomoserine + L-Selenocysteine <=> L-Selenocystathionine + Orthophosphate (R04944, EC 2.5.1.48). Catalysed by cystathionine gamma-synthase: HWI92_06295.
* L-Selenocystathionine <=> Selenohomocysteine. L-Selenocystathionine + H2O <=> Selenohomocysteine + Ammonia + Pyruvate (R04941, EC 4.4.1.13). Catalysed by cysteine-S-conjugate beta-lyase: HWI92_17950.
* Selenohomocysteine <=> L-Selenomethionine. Selenohomocysteine + 5-Methyltetrahydropteroyltri-L-glutamate <=> L-Selenomethionine + Tetrahydropteroyltri-L-glutamate (R09365, EC 2.1.1.13, 2.1.1.14). Catalysed by 5-methyltetrahydrofolate--homocysteine methyltransferase: metH; 5-methyltetrahydropteroyltriglutamate--homocysteine methyltransferase: metE.
* L-Selenomethionine <=> Selenomethionyl-tRNA(Met). ATP + L-Selenomethionine + tRNA(Met) <=> AMP + Diphosphate + Selenomethionyl-tRNA(Met) (R04773, EC 6.1.1.10). Catalysed by methionyl-tRNA synthetase: metG (HWI92_14055).
* L-Selenocysteine <=> L-Selenocystathionine. O-Succinyl-L-homoserine + L-Selenocysteine <=> L-Selenocystathionine + Succinate (R04946, EC 2.5.1.48). Catalysed by cystathionine gamma-synthase: HWI92_06295.
* D-Urobilinogen <=> Bilirubin beta-diglucuronide. Bilirubin beta-diglucuronide + 2 H2O + 3 Reduced acceptor <=> D-Urobilinogen + 2 D-Glucuronate + 3 Acceptor (R04979, EC 3.2.1.31). Catalysed by beta-glucuronidase: HWI92_02020.
* GA2 <=> Lactosylceramide. GA2 + H2O <=> Lactosylceramide + N-Acetyl-D-galactosamine (R03492, EC 3.2.1.52). Catalysed by hexosaminidase: HWI92_10610, HWI92_16135.
* Guanosine 3'-phosphate <=> Guanosine. Guanosine 3'-phosphate + H2O <=> Guanosine + Orthophosphate (R02148, EC 3.1.3.6). Catalysed by 5'/3'-nucleotidase: surE.
* trans-3-Chloroacrylic acid <=> trans-3-Chloroallyl aldehyde. trans-3-Chloroallyl aldehyde + H2O <=> trans-3-Chloroacrylic acid + 2 H+ (R05237, EC 1.2.1.3). Catalysed by aldehyde dehydrogenase (NAD+): HWI92_06425.
* trans-3-Chloroallyl aldehyde <=> trans-3-Chloro-2-propene-1-ol. trans-3-Chloro-2-propene-1-ol + NAD+ <=> trans-3-Chloroallyl aldehyde + NADH + H+ (R05233, EC 1.1.1.1). Catalysed by S-(hydroxymethyl)glutathione dehydrogenase / alcohol dehydrogenase: HWI92_02405.
* cis-3-Chloroacrylic acid <=> cis-3-Chloroallyl aldehyde. cis-3-Chloroallyl aldehyde + H2O <=> cis-3-Chloroacrylic acid + 2 H+ (R05238, EC 1.2.1.3). Catalysed by aldehyde dehydrogenase (NAD+): HWI92_06425.
* cis-3-Chloroallyl aldehyde <=> cis-3-Chloro-2-propene-1-ol. cis-3-Chloro-2-propene-1-ol + NAD+ <=> cis-3-Chloroallyl aldehyde + NADH + H+ (R05234, EC 1.1.1.1). Catalysed by S-(hydroxymethyl)glutathione dehydrogenase / alcohol dehydrogenase: HWI92_02405.
* Chloroacetic acid <=> Chloroacetaldehyde. Chloroacetaldehyde + NAD+ + H2O <=> Chloroacetic acid + NADH + H+ (R05286, EC 1.2.1.3). Catalysed by aldehyde dehydrogenase (NAD+): HWI92_06425.
* cis-2-Chloro-4-carboxymethylenebut-2-en-1,4-olide <=> 2-Chloromaleylacetate. cis-2-Chloro-4-carboxymethylenebut-2-en-1,4-olide + H2O <=> 2-Chloromaleylacetate (R05511, EC 3.1.1.45). Catalysed by carboxymethylenebutenolidase: HWI92_02390.
* 4-Chlorocatechol <=> 5-Chloro-2-hydroxymuconic semialdehyde. 4-Chlorocatechol + Oxygen <=> 5-Chloro-2-hydroxymuconic semialdehyde (R05406, EC 1.13.11.2). Catalysed by catechol 2,3-dioxygenase: HWI92_01460.
* L-Allothreonine <=> Glycine. L-Allothreonine <=> Glycine + Acetaldehyde (R06171, EC 4.1.2.48). Catalysed by threonine aldolase: HWI92_22810.
* 4-Fluoromuconolactone <=> 2-Maleylacetate. 4-Fluoromuconolactone + H2O <=> 2-Maleylacetate + Hydrofluoric acid (R08121, EC 3.1.1.45). Catalysed by carboxymethylenebutenolidase: HWI92_02390.
* 1D-chiro-Inositol <=> 1-Keto-D-chiro-inositol. 1D-chiro-Inositol + NAD+ <=> 1-Keto-D-chiro-inositol + NADH + H+ (R09951, EC 1.1.1.369). Catalysed by myo-inositol 2-dehydrogenase / D-chiro-inositol 1-dehydrogenase: iolG.
* 1-Keto-D-chiro-inositol <=> 2,4,6/3,5-Pentahydroxycyclohexanone (R09952, EC 5.3.99.11). Catalysed by 2-keto-myo-inositol isomerase: HWI92_01465.
* Linamarin <=> Acetone cyanohydrin. Linamarin + H2O <=> Acetone cyanohydrin + beta-D-Glucose (R10040, EC 3.2.1.21). Catalysed by beta-glucosidase: HWI92_13610.
* (S)-2-Aminobutanoate <=> 2-Oxobutanoate. (S)-2-Aminobutanoate + 2-Oxoglutarate <=> 2-Oxobutanoate + L-Glutamate (R10991, EC 2.6.1.42). Catalysed by branched-chain amino acid aminotransferase: HWI92_21525.
* H. pylori KDO2-lipid IVA <=> Stearoyl-KDO2-lipid IVA. Octadecanoyl-[acyl-carrier protein] + H. pylori KDO2-lipid IVA <=> Stearoyl-KDO2-lipid IVA + Acyl-carrier protein (R12193, EC 2.3.1.-). Catalysed by Kdo2-lipid IVA lauroyltransferase/acyltransferase: HWI92_04710, HWI92_24460.
* Acyl-[acyl-carrier protein] <=> Acyl phosphate. Acyl-[acyl-carrier protein] + Orthophosphate <=> Acyl phosphate + Acyl-carrier protein (R12240, EC 2.3.1.274). Catalysed by phosphate acyltransferase: plsX (HWI92_17205).
* Daidzin <=> Daidzein. Daidzin + H2O <=> Daidzein + beta-D-Glucose (R13051, EC 3.2.1.21). Catalysed by beta-glucosidase: HWI92_13610.
* beta-L-Fucopyranose <=> L-Fucono-1,5-lactone. beta-L-Fucopyranose + NADP+ <=> L-Fucono-1,5-lactone + NADPH + H+ (R13105, EC 1.1.1.435). Catalysed by L-fucose dehydrogenase: HWI92_10095.
* 2-Aminoethylphosphonate <=> Phosphonoacetaldehyde. 2-Aminoethylphosphonate + Oxygen + H2O <=> Phosphonoacetaldehyde + Ammonia + Hydrogen peroxide (R13389, EC 1.5.3.27). Catalysed by 2-(methylaminoethyl)phosphonate oxidase: HWI92_14625.
* Acyl-[acyl-carrier protein] + Malonyl-[acyl-carrier protein] <=> 3-Oxoacyl-[acyl-carrier protein] + CO2 + Acyl-carrier protein (R02768, EC 2.3.1.179, 2.3.1.41). Catalysed by 3-oxoacyl-[acyl-carrier-protein] synthase I: HWI92_08475, HWI92_08490, HWI92_08515, HWI92_25205; 3-oxoacyl-[acyl-carrier-protein] synthase II: fabF.

Other genes on the map
* HWI92_01400: fatty acid desaturase [K00507; EC 1.14.19.1]
* HWI92_03170: acyl-CoA desaturase [K00507; EC 1.14.19.1]
* atpB (HWI92_12890): F-type H+-transporting ATPase subunit a [K02108]
* atpF (HWI92_12900): F-type H+-transporting ATPase subunit b [K02109]
* atpE (HWI92_12895): F-type H+-transporting ATPase subunit c [K02110]
* HWI92_22195: F0F1 ATP synthase subunit alpha [K02111; EC 7.1.2.2, 7.2.2.1]
* HWI92_19055: F0F1 ATP synthase subunit beta [K02112; EC 7.1.2.2, 7.2.2.1]
* atpH (HWI92_12905): F-type H+-transporting ATPase subunit delta [K02113]
* atpC (HWI92_19060): F-type H+-transporting ATPase subunit epsilon [K02114]
* atpG (HWI92_22190): F-type H+-transporting ATPase subunit gamma [K02115]
* HWI92_20610: cbb3-type cytochrome c oxidase subunit I [K02274; EC 7.1.1.9]
* HWI92_20605: cytochrome c oxidase subunit II [K02275; EC 7.1.1.9]
* HWI92_17375: heme-copper oxidase subunit III [K02276; EC 7.1.1.9]
* HWI92_20625: cytochrome c oxidase subunit 3 [K02276; EC 7.1.1.9]
* HWI92_20630: cytochrome c oxidase subunit 3 [K02276; EC 7.1.1.9]
* HWI92_20635: cytochrome C oxidase subunit IV family protein [K02277; EC 7.1.1.9]
* HWI92_15425: glucosamine-6-phosphate deaminase [K02564; EC 3.5.99.6]
* nagB (HWI92_18895): glucosamine-6-phosphate deaminase [K02564; EC 3.5.99.6]
* HWI92_21745: glucosamine-6-phosphate deaminase [K02564; EC 3.5.99.6]
* HWI92_18680: transpeptidase family protein [K03587; EC 3.4.16.4]
* mtgA (HWI92_09015): monofunctional biosynthetic peptidoglycan transglycosylase [K03814; EC 2.4.99.28]
* HWI92_01315: NAD(P)\/FAD-dependent oxidoreductase [K03885; EC 1.6.5.9]
* HWI92_24800: NAD(P)\/FAD-dependent oxidoreductase [K03885; EC 1.6.5.9]
* HWI92_12870: transglycosylase domain-containing protein [K05366; EC 2.4.99.28, 3.4.16.4]
* HWI92_22960: transglycosylase domain-containing protein [K05366; EC 2.4.99.28, 3.4.16.4]
* pbpC (HWI92_18310): penicillin-binding protein 1C [K05367; EC 2.4.99.28]
* mrdA (HWI92_08600): penicillin-binding protein 2 [K05515; EC 3.4.16.4]
* dacB (HWI92_10120): D-alanyl-D-alanine carboxypeptidase\/D-alanyl-D-alanine-endopeptidase [K07259; EC 3.4.16.4, 3.4.21.-]
* HWI92_19140: D-alanyl-D-alanine carboxypeptidase [K07259; EC 3.4.16.4, 3.4.21.-]
* crtI (HWI92_11400): phytoene desaturase [K10210; EC 1.14.99.44]
* ccoN (HWI92_08305): cytochrome-c oxidase, cbb3-type subunit I [K15862; EC 7.1.1.9]
* HWI92_06215: VCBS repeat-containing protein [K21162]
* HWI92_24920: L-rhamnose mutarotase [K29028; EC 5.1.3.29]

Modules complete in this genome
* Lysine biosynthesis, DAP aminotransferase pathway, aspartate => lysine (M00527)
* Valine/isoleucine biosynthesis, pyruvate => valine / 2-oxobutanoate => isoleucine (M00019)
* Tryptophan biosynthesis, chorismate => tryptophan (M00023)
* Tetrahydrofolate biosynthesis, GTP => THF (M00126)
* C10-C20 isoprenoid biosynthesis, bacteria (M00364)
* Histidine biosynthesis, PRPP => histidine (M00026)
* De novo purine biosynthesis, PRPP + glutamine => IMP (M00048)
* Adenine ribonucleotide biosynthesis, IMP => ADP,ATP (M00049)
* Guanine ribonucleotide biosynthesis, IMP => GDP,GTP (M00050)
* Pyrimidine ribonucleotide biosynthesis, UMP => UDP/UTP,CDP/CTP (M00052)
* Deoxyribonucleotide biosynthesis, ADP/GDP/CDP/UDP => dATP/dGTP/dCTP/dUTP (M00053)
* beta-Oxidation, acyl-CoA synthesis (M00086)
* CMP-KDO biosynthesis, ribulose-5P => CMP-KDO (M00063)
* ADP-LDmanHep biosynthesis, sedoheptulose-7P => ADP-LDmanHep (M00064)
* NADH:quinone oxidoreductase, prokaryotes (M00144)
* Citrate cycle, first carbon oxidation, oxaloacetate => 2-oxoglutarate (M00010)
* Citrate cycle, second carbon oxidation, 2-oxoglutarate => oxaloacetate (M00011)
* Glycolysis, core module involving three-carbon compounds (M00002)
* Pentose phosphate pathway (Pentose phosphate cycle) (M00004)
* PRPP biosynthesis, ribose-5P => PRPP (M00005)
* Pentose phosphate pathway, oxidative phase, glucose-6P => ribulose-5P (M00006)
* Glycolysis (Embden-Meyerhof pathway), glucose => pyruvate (M00001)
* NAD biosynthesis, aspartate => quinolinate => NAD (M00115)
* Pentose phosphate pathway, non-oxidative phase, fructose-6P => ribose-5P (M00007)
* Proline biosynthesis, glutamate => proline (M00015)
* Methionine biosynthesis, aspartate => homoserine => methionine (M00017)
* Threonine biosynthesis, aspartate => homoserine => threonine (M00018)
* Coenzyme A biosynthesis, pantothenate => CoA (M00120)
* Heme biosynthesis, plants and bacteria, glutamate => heme (M00121)
* C5 isoprenoid biosynthesis, non-mevalonate pathway (M00096)
* Lycopene biosynthesis, geranylgeranyl-PP => lycopene (M00097)
* Isoleucine biosynthesis, pyruvate => 2-oxobutanoate (M00535)
* Cytochrome c oxidase, prokaryotes (M00155)
* UDP-Glc biosynthesis, Glc => UDP-Glc (M00549)
* Glycine cleavage system (M00621)
* Isoleucine biosynthesis, threonine => 2-oxobutanoate => isoleucine (M00570)
* Galacturonate degradation, bacteria, galacturonate => pyruvate + glyceraldehyde-3P (M00631)
* F-type ATPase, prokaryotes and chloroplasts (M00157)
* Leucine biosynthesis, 2-oxoisovalerate => 2-oxoisocaproate (M00432)
* Fatty acid biosynthesis, initiation (M00082)
* Fatty acid biosynthesis, elongation (M00083)
* CAM (Crassulacean acid metabolism), dark (M00168)
* Pyruvate oxidation, pyruvate => acetyl-CoA (M00307)
* Phosphatidylethanolamine (PE) biosynthesis, PA => PS => PE (M00093)
* dTDP-L-Rha biosynthesis, Glc-1P => dTDP-L-Rha (M00793)
* Lipoic acid biosynthesis, plants and bacteria, octanoyl-ACP => dihydrolipoyl-E2/H (M00881)
* Proline degradation, proline => glutamate (M00970)
* Proline metabolism (M00972)
* Adenine ribonucleotide degradation, AMP => Urate (M00958)
* Thiamine salvage pathway, HMP/HET => TMP (M00899)
* GDP-L-Fuc biosynthesis, GDP-Man => GDP-L-Fuc (M01016)
* UDP-Galf biosynthesis, UDP-Glc => UDP-Galf (M01004)
* GDP-Man biosynthesis, Fru-6P => GDP-Man (M01000)

Related pathways
* Glycolysis / Gluconeogenesis; Citrate cycle (TCA cycle); Pentose phosphate pathway; Pentose and glucuronate interconversions; Fructose and mannose metabolism; Galactose metabolism; Ascorbate and aldarate metabolism; Fatty acid biosynthesis; Fatty acid degradation; Ubiquinone and other terpenoid-quinone biosynthesis; Oxidative phosphorylation; Arginine biosynthesis; Purine metabolism; Pyrimidine metabolism; Alanine, aspartate and glutamate metabolism; Glycine, serine and threonine metabolism; Monobactam biosynthesis; Cysteine and methionine metabolism; Valine, leucine and isoleucine degradation; Valine, leucine and isoleucine biosynthesis; Lysine biosynthesis; Lysine degradation; Penicillin and cephalosporin biosynthesis; Arginine and proline metabolism; Carbapenem biosynthesis; Histidine metabolism; Tyrosine metabolism; Phenylalanine metabolism; Chlorocyclohexane and chlorobenzene degradation; Benzoate degradation; Fluorobenzoate degradation; Tryptophan metabolism; Phenylalanine, tyrosine and tryptophan biosynthesis; Novobiocin biosynthesis; beta-Alanine metabolism; Taurine and hypotaurine metabolism; Phosphonate and phosphinate metabolism; Selenocompound metabolism; Cyanoamino acid metabolism; D-Amino acid metabolism; Glutathione metabolism; Starch and sucrose metabolism; Other glycan degradation; Amino sugar and nucleotide sugar metabolism; Streptomycin biosynthesis; Polyketide sugar unit biosynthesis; Acarbose and validamycin biosynthesis; Lipopolysaccharide biosynthesis; O-Antigen nucleotide sugar biosynthesis; Exopolysaccharide biosynthesis; Peptidoglycan biosynthesis; Teichoic acid biosynthesis; Glycerolipid metabolism; Inositol phosphate metabolism; Glycerophospholipid metabolism; alpha-Linolenic acid metabolism; Sphingolipid metabolism; Pyruvate metabolism; Xylene degradation; Toluene degradation; Chloroalkane and chloroalkene degradation; Naphthalene degradation; Glyoxylate and dicarboxylate metabolism; Propanoate metabolism; Styrene degradation; Butanoate metabolism; C5-Branched dibasic acid metabolism; One carbon pool by folate; Methane metabolism; Carbon fixation by Calvin cycle; Other carbon fixation pathways; Thiamine metabolism; Riboflavin metabolism; Vitamin B6 metabolism; Nicotinate and nicotinamide metabolism; Pantothenate and CoA biosynthesis; Biotin metabolism; Lipoic acid metabolism; Folate biosynthesis; Porphyrin metabolism; Terpenoid backbone biosynthesis; Carotenoid biosynthesis; Pinene, camphor and geraniol degradation; Nitrogen metabolism; Sulfur metabolism; Degradation of flavonoids; Biosynthesis of various antibiotics; Biosynthesis of various plant secondary metabolites; Biosynthesis of unsaturated fatty acids
